AGORA2 Bacillus cereus HuA3 9: Aminobenzoate degradation
Organism: Bacillus cereus HuA3 9
6 reactions and 16 genes.

- 4-hydroxybenzoate + H+ <=> CO2 + Phenol in the cytosol. 4 hydroxybenzoate carboxy lyase phenol forming, encoded by IGA_RS18930 or WP_016096096.1.
- Aryl dialkyl phosphate + H2O <=> Dialkyl phosphate + H+ + Phenol in the cytosol. Aryl dialkyl phosphate hydrolase, encoded by WP_002166111.1 or IGA_RS04785.
- 4-nitrophenyl phosphate(2-) + H2O => H+ + phosphate + 4-Hydroxynitrobenzene, p-Nitrophenol in the cytosol. 4-Nitrophenyl phosphate phosphohydrolase (EC 3.1.3.1, 3.1.3.2, 3.1.3.41), encoded by IGA_RS18900 or WP_016094720.1 or WP_016097024.1 or WP_002067306.1 or WP_016094564.1 or IGA_RS26425 or WP_016095913.1 or WP_016096584.1 or WP_016096647.1.
- Benzamide + H2O => benzoate + Ammonium in the cytosol. Acylamide aminohydrolase (EC 3.5.1.4), encoded by IGA_RS20475.
- Digallate + H2O <=> 2 Gallate + H+ in the cytosol. Digallate acylhydrolase, encoded by WP_016095827.1.
- H2O + (R)-Mandelamide <=> Ammonium + (R)-Mandelate in the cytosol. mandelamide hydrolase, encoded by WP_016095557.1.

Genes: IGA_RS18930, WP_016096096.1, IGA_RS18900, WP_016094720.1, WP_016097024.1, WP_002067306.1, WP_016094564.1, IGA_RS26425, WP_016095913.1, WP_016096584.1, WP_016096647.1, WP_002166111.1, IGA_RS04785, IGA_RS20475, WP_016095827.1, WP_016095557.1